BiGGr 562_50220, a genome-scale metabolic model of Escherichia coli (genome 562.50220): subsystems with one or two reactions
The model file names no subsystems; reactions are grouped by the subsystem or pathway that their identifiers have in BiGG, VMH, KEGG or MetaCyc, so a group may be only a fragment of its pathway.

1. inorganic diphosphatase
   H2O + diphosphate(3-) => hydron + 2 phosphate  (cytosol)
   Genes: EKAEDLHP_02696 or EKAEDLHP_02916 or EKAEDLHP_01145
Subsystem: Inorganic polyphosphates metabolism

1. malate dehydrogenase, EC 1.1.1.299, 1.1.1.37
   (S)-malate(2-) + NAD(1-) <=> hydron + NADH(2-) + oxaloacetate(2-)  (cytosol)
   Genes: EKAEDLHP_02179
Subsystem: Vitamins & Cofactor Biosynthesis

1. NAD diphosphatase, EC 3.6.1.22, 3.6.1.9
   H2O + NAD(1-) => adenosine 5'-monophosphate(2-) + 2 hydron + NMN(-)  (cytosol)
   Genes: EKAEDLHP_01387 or EKAEDLHP_03020
Subsystem: Nicotinate and nicotinamide metabolism

1. UDP-N-acetylglucosamine 1-carboxyvinyltransferase
   phosphonatoenolpyruvate + UDP-N-acetyl-alpha-D-glucosamine(2-) => phosphate + UDP-N-acetyl-3-O-(1-carboxylatovinyl)-alpha-D-glucosamine(3-)  (cytosol)
   Genes: EKAEDLHP_02220
Subsystem: Cell Wall/Membrane/Envelope Metabolism

1. 6-hydroxymethyl-dihydropterin pyrophosphokinase
   2-amino-6-(hydroxymethyl)-7,8-dihydropteridin-4-ol + ATP(4-) => (2-amino-4-hydroxy-7,8-dihydropteridin-6-yl)methyl diphosphate(3-) + adenosine 5'-monophosphate(2-) + hydron  (cytosol)
   Genes: EKAEDLHP_00852
Subsystem: Folate biosynthesis

1. uricase, EC 1.7.3.3
   2 H2O + dioxygen + 7H-purine-2,6,8-triol => 1-(5-hydroxy-2-oxo-2,3-dihydroimidazol-4-yl)urea + CO2 + hydrogen peroxide  (cytosol)
Subsystem: Nucleotides and nucleic acids

1. Phosphofructokinase
   ATP(4-) + D-tagatopyranose 1-phosphate(2-) => ADP(3-) + hydron + D-tagatofuranose 1,6-bisphosphate(4-)  (cytosol)
   Genes: EKAEDLHP_01472
Subsystem: Carbohydrate Metabolism

1. aspartate carbamoyltransferase, EC 2.1.3.2
   L-aspartate(1-) + carbamoyl phosphate(2-) => N-carbamoyl-L-aspartate(2-) + hydron + phosphate  (cytosol)
   Genes: (EKAEDLHP_01127 and EKAEDLHP_01126) or EKAEDLHP_01126
Subsystem: Pyrimidine metabolism

1. threonine synthase
   H2O + O-phosphonato-L-homoserine(2-) => phosphate + L-threonine zwitterion  (cytosol)
   Genes: EKAEDLHP_00987
2. histidinol-phosphatase
   H2O + L-histidinol phosphate(1-) => L-histidinol(1+) + phosphate  (cytosol)
   Genes: EKAEDLHP_03379
Subsystem: Amino Acid Metabolism

1. betaine-aldehyde dehydrogenase, EC 1.2.1.8
   betaine aldehyde + H2O + NAD(1-) => glycine betaine + 2 hydron + NADH(2-)  (cytosol)
   Genes: EKAEDLHP_00637
Subsystem: Glycine, serine and threonine metabolism

1. betaine-aldehyde dehydrogenase, EC 1.2.1.8
   betaine aldehyde + H2O + NADP(3-) => glycine betaine + 2 hydron + NADPH(4-)  (cytosol)
   Genes: EKAEDLHP_00637
Subsystem: Alternate Carbon and Nitrogen source, Amines and Polyamines Metabolism

1. a-galactosidase (melibiose), EC 3.2.1.20, 3.2.1.22
   H2O + melibiose => alpha-D-galactose + D-glucopyranose  (cytosol)
   Genes: EKAEDLHP_01259
Subsystem: Galactose metabolism

1. phosphoribosyl-AMP cyclohydrolase, EC 3.5.4.19
   H2O + 1-(5-phosphonato-beta-D-ribosyl)-5'-AMP(4-) => 1-(5-phospho-beta-D-ribosyl)-5-[(5-phospho-beta-D-ribosylamino)methylideneamino]imidazole-4-carboxamide(4-)  (cytosol)
   Genes: EKAEDLHP_03375
Subsystem: Amino acids and related molecules

1. catalase, EC 1.11.1.21, 1.11.1.6
   2 hydrogen peroxide => 2 H2O + dioxygen  (cytosol)
   Genes: EKAEDLHP_03680 or EKAEDLHP_01442
Subsystem: ROS Detoxification

1. choline dehydrogenase, EC 1.1.1, 1.1.1.1
   choline + NAD(1-) => betaine aldehyde + hydron + NADH(2-)  (cytosol)
   Genes: EKAEDLHP_00638
Subsystem: Other Amino Acid Metabolism

1. gluconokinase, EC 2.7.1.12
   ATP(4-) + D-gluconate => 6-phosphonatooxy-D-gluconate + ADP(3-) + hydron  (cytosol)
   Genes: EKAEDLHP_01990
2. tartronate semialdehyde reductase, EC 1.1.1, 1.1.1.60
   2-hydroxy-3-oxopropanoate + hydron + NADH(2-) <=> D-glycerate + NAD(1-)  (cytosol)
   Genes: EKAEDLHP_00445 or EKAEDLHP_02290
Subsystem: Carbohydrates and related molecules

1. Trans-aconitate methyltransferase, EC 2.1.1.144
   trans-aconitate(3-) + (S)-S-adenosyl-L-methionine => (2E)-3-(methoxycarbonyl)pent-2-enedioate(2-) + S-adenosyl-L-homocysteine zwitterion  (cytosol)
   Genes: EKAEDLHP_03927
2. aconitate isomerase (spontaneous), EC 5.3.3.7
   trans-aconitate(3-) <=> cis-aconitate(3-)  (cytosol)
   Genes: none (spontaneous)
Subsystem: Alternate Carbon

1. ATP maintenance requirement, EC 3.6.1.15, 3.6.1.3, 3.6.1.5
   ATP(4-) + H2O => ADP(3-) + hydron + phosphate  (cytosol)
Subsystem: Biomass and maintenance functions

1. 3-oxoadipyl-CoA thiolase, EC 2.3.1.16, 2.3.1.174
   coenzyme A(4-) + 3-oxoadipyl-CoA(5-) => acetyl-CoA(4-) + succinyl-CoA(5-)  (cytosol)
   Genes: EKAEDLHP_04060
Subsystem: Benzoate degradation

1. glutathione peridoxase, EC 1.11.1.9
   2 glutathionate(1-) + hydrogen peroxide => glutathione disulfide(2-) + 2 H2O  (cytosol)
   Genes: EKAEDLHP_03703
Subsystem: Glutathione metabolism

1. Pyridoxine:NADP+4-oxidoreductase, EC 1.1.1.65
   NADP(3-) + pyridoxine => hydron + NADPH(4-) + pyridoxal  (cytosol)
   Genes: EKAEDLHP_04056
Subsystem: Vitamin B6 metabolism